Biosynthesis of cofactors - Variovorax boronicumulans (part 1 of 2)
KEGG pathway vbo01240
Organism: Variovorax boronicumulans (Prokaryotes > Bacteria > Betaproteobacteria > Variovorax)
The steps and any description are KEGG's general ones. This genome's genes are matched to them by orthology.
Class: Pathway map

## Cobalamin biosynthesis, cobyrinate a,c-diamide => cobalamin (module M00122, complete in this genome)
1. Cob(II)yrinate a,c diamide => Adenosyl cobyrinate a,c diamide. 2 ATP + 2 Cob(II)yrinate a,c diamide + [Reduced NADPH---hemoprotein reductase] <=> 2 Triphosphate + 2 Adenosyl cobyrinate a,c diamide + [Oxidized NADPH---hemoprotein reductase] (R12184, EC 2.5.1.17). Catalysed by cob(I)alamin adenosyltransferase: CKY39_00270; cob(I)alamin adenosyltransferase: cobO (CKY39_15825).
2. Adenosyl cobyrinate a,c diamide => Adenosyl cobyrinate hexaamide. Adenosyl cobyrinate a,c diamide + 4 L-Glutamine + 4 ATP + 4 H2O <=> Adenosyl cobyrinate hexaamide + 4 L-Glutamate + 4 Orthophosphate + 4 ADP (R05225, EC 6.3.5.10). Catalysed by adenosylcobyric acid synthase: CKY39_15910.
3. Adenosyl cobyrinate hexaamide => Adenosyl cobinamide. ATP + Adenosyl cobyrinate hexaamide + (R)-1-Aminopropan-2-ol <=> ADP + Orthophosphate + Adenosyl cobinamide (R07302, EC 6.3.1.10). Catalysed by adenosylcobinamide-phosphate synthase: cobD (CKY39_15850), CKY39_25175.
4. Adenosyl cobinamide => Adenosyl cobinamide phosphate. Adenosyl cobinamide + ATP <=> Adenosyl cobinamide phosphate + ADP (R05221, EC 2.7.1.156). Catalysed by adenosylcobinamide kinase / adenosylcobinamide-phosphate guanylyltransferase: CKY39_15805. Alternatively: Adenosyl cobinamide + GTP <=> Adenosyl cobinamide phosphate + GDP (R06558, EC 2.7.1.156). Catalysed by adenosylcobinamide kinase / adenosylcobinamide-phosphate guanylyltransferase: CKY39_15805.
Alternative to steps 3-4: Adenosyl cobyrinate hexaamide => Adenosyl cobinamide phosphate. Adenosyl cobyrinate hexaamide + D-1-Aminopropan-2-ol O-phosphate + ATP <=> Adenosyl cobinamide phosphate + ADP + Orthophosphate (R06529, EC 6.3.1.10). Catalysed by adenosylcobinamide-phosphate synthase: cobD, CKY39_25175.
5. Adenosyl cobinamide phosphate => Adenosine-GDP-cobinamide. Adenosyl cobinamide phosphate + GTP <=> Adenosine-GDP-cobinamide + Diphosphate (R05222, EC 2.7.7.62). Catalysed by adenosylcobinamide kinase / adenosylcobinamide-phosphate guanylyltransferase: CKY39_15805.
6. New starting compound: Dimethylbenzimidazole => N1-(5-Phospho-alpha-D-ribosyl)-5,6-dimethylbenzimidazole. Nicotinate D-ribonucleotide + Dimethylbenzimidazole <=> Nicotinate + N1-(5-Phospho-alpha-D-ribosyl)-5,6-dimethylbenzimidazole + H+ (R04148, EC 2.4.2.21). Catalysed by nicotinate-nucleotide--dimethylbenzimidazole phosphoribosyltransferase: cobT (CKY39_15915).
7. N1-(5-Phospho-alpha-D-ribosyl)-5,6-dimethylbenzimidazole => alpha-Ribazole. N1-(5-Phospho-alpha-D-ribosyl)-5,6-dimethylbenzimidazole + H2O <=> alpha-Ribazole + Orthophosphate (R04594, EC 3.1.3.73). Catalysed by alpha-ribazole phosphatase: CKY39_15925.
8. Adenosine-GDP-cobinamide + alpha-Ribazole => Cobamide coenzyme. Cobamide coenzyme + GMP <=> Adenosine-GDP-cobinamide + alpha-Ribazole (R05223, EC 2.7.8.26). Catalysed by adenosylcobinamide-GDP ribazoletransferase: CKY39_15920.

## Pimeloyl-ACP biosynthesis, BioC-BioH pathway, malonyl-ACP => pimeloyl-ACP (module M00572, complete in this genome)
1. Malonyl-[acyl-carrier protein] => Malonyl-[acp] methyl ester. S-Adenosyl-L-methionine + Malonyl-[acyl-carrier protein] <=> S-Adenosyl-L-homocysteine + Malonyl-[acp] methyl ester (R09543, EC 2.1.1.197). Catalysed by malonyl-CoA O-methyltransferase: CKY39_27620.
2. Malonyl-[acp] methyl ester => 3-Ketoglutaryl-[acp] methyl ester. Malonyl-[acp] methyl ester + Malonyl-[acyl-carrier protein] <=> 3-Ketoglutaryl-[acp] methyl ester + CO2 + Acyl-carrier protein (R10115, EC 2.3.1.179, 2.3.1.41). Catalysed by 3-oxoacyl-[acyl-carrier-protein] synthase I: CKY39_01575, CKY39_09175, CKY39_13465; 3-oxoacyl-[acyl-carrier-protein] synthase II: CKY39_00160, CKY39_12855, fabF (CKY39_25810).
3. 3-Ketoglutaryl-[acp] methyl ester => 3-Hydroxyglutaryl-[acp] methyl ester. 3-Ketoglutaryl-[acp] methyl ester + NADPH + H+ <=> 3-Hydroxyglutaryl-[acp] methyl ester + NADP+ (R10116, EC 1.1.1.100). Catalysed by 3-oxoacyl-[acyl-carrier protein] reductase: CKY39_02170, CKY39_02540, CKY39_06790, CKY39_07540, CKY39_10875, CKY39_11790, CKY39_13600, CKY39_17680, CKY39_22210, CKY39_23370, CKY39_25010, CKY39_25065, CKY39_31160.
4. 3-Hydroxyglutaryl-[acp] methyl ester => Enoylglutaryl-[acp] methyl ester. 3-Hydroxyglutaryl-[acp] methyl ester <=> Enoylglutaryl-[acp] methyl ester + H2O (R10117, EC 4.2.1.59). Catalysed by 3-hydroxyacyl-[acyl-carrier-protein] dehydratase: fabZ (CKY39_16415).
5. Enoylglutaryl-[acp] methyl ester => Glutaryl-[acp] methyl ester. Enoylglutaryl-[acp] methyl ester + NADPH + H+ <=> Glutaryl-[acp] methyl ester + NADP+ (R10118, EC 1.3.1.10). Catalysed by enoyl-[acyl-carrier protein] reductase I: CKY39_18025.
6. Glutaryl-[acp] methyl ester => 3-Ketopimeloyl-[acp] methyl ester. Glutaryl-[acp] methyl ester + Malonyl-[acyl-carrier protein] <=> 3-Ketopimeloyl-[acp] methyl ester + CO2 + Acyl-carrier protein (R10119, EC 2.3.1.179, 2.3.1.41). Catalysed by 3-oxoacyl-[acyl-carrier-protein] synthase I: CKY39_01575, CKY39_09175, CKY39_13465; 3-oxoacyl-[acyl-carrier-protein] synthase II: CKY39_00160, CKY39_12855, fabF.
7. 3-Ketopimeloyl-[acp] methyl ester => 3-Hydroxypimeloyl-[acp] methyl ester. 3-Ketopimeloyl-[acp] methyl ester + NADPH + H+ <=> 3-Hydroxypimeloyl-[acp] methyl ester + NADP+ (R10120, EC 1.1.1.100). Catalysed by 3-oxoacyl-[acyl-carrier protein] reductase: CKY39_02170, CKY39_02540, CKY39_06790, CKY39_07540, CKY39_10875, CKY39_11790, CKY39_13600, CKY39_17680, CKY39_22210, CKY39_23370, CKY39_25010, CKY39_25065, CKY39_31160.
8. 3-Hydroxypimeloyl-[acp] methyl ester => Enoylpimeloyl-[acp] methyl ester. 3-Hydroxypimeloyl-[acp] methyl ester <=> Enoylpimeloyl-[acp] methyl ester + H2O (R10121, EC 4.2.1.59). Catalysed by 3-hydroxyacyl-[acyl-carrier-protein] dehydratase: fabZ.
9. Enoylpimeloyl-[acp] methyl ester => Pimeloyl-[acyl-carrier protein] methyl ester. Enoylpimeloyl-[acp] methyl ester + NADPH + H+ <=> Pimeloyl-[acyl-carrier protein] methyl ester + NADP+ (R10122, EC 1.3.1.10). Catalysed by enoyl-[acyl-carrier protein] reductase I: CKY39_18025.
10. Pimeloyl-[acyl-carrier protein] methyl ester => Pimeloyl-[acyl-carrier protein]. Pimeloyl-[acyl-carrier protein] methyl ester + H2O <=> Pimeloyl-[acyl-carrier protein] + Methanol (R09725, EC 3.1.1.85). Catalysed by pimeloyl-[acyl-carrier protein] methyl ester esterase: CKY39_17785.

## Riboflavin biosynthesis, plants and bacteria, GTP => riboflavin/FMN/FAD (module M00125, complete in this genome)
1. GTP => 2,5-Diamino-6-(5-phospho-D-ribosylamino)pyrimidin-4(3H)-one. GTP + 4 H2O <=> Formate + 2,5-Diamino-6-(5-phospho-D-ribosylamino)pyrimidin-4(3H)-one + 2 Orthophosphate (R00425, EC 3.5.4.25). Catalysed by 3,4-dihydroxy 2-butanone 4-phosphate synthase / GTP cyclohydrolase II: ribB (CKY39_15150).
2. 2,5-Diamino-6-(5-phospho-D-ribosylamino)pyrimidin-4(3H)-one => 5-Amino-6-(5'-phosphoribosylamino)uracil. 2,5-Diamino-6-(5-phospho-D-ribosylamino)pyrimidin-4(3H)-one + H2O <=> 5-Amino-6-(5'-phosphoribosylamino)uracil + Ammonia (R03459, EC 3.5.4.26). Catalysed by diaminohydroxyphosphoribosylaminopyrimidine deaminase / 5-amino-6-(5-phosphoribosylamino)uracil reductase: ribD (CKY39_15160).
3. 5-Amino-6-(5'-phosphoribosylamino)uracil => 5-Amino-6-(5'-phospho-D-ribitylamino)uracil. 5-Amino-6-(5'-phospho-D-ribitylamino)uracil + NADP+ <=> 5-Amino-6-(5'-phosphoribosylamino)uracil + NADPH + H+ (R03458, EC 1.1.1.193). Catalysed by diaminohydroxyphosphoribosylaminopyrimidine deaminase / 5-amino-6-(5-phosphoribosylamino)uracil reductase: ribD.
4. 5-Amino-6-(5'-phospho-D-ribitylamino)uracil => 5-Amino-6-(1-D-ribitylamino)uracil. 5-Amino-6-(5'-phospho-D-ribitylamino)uracil + H2O <=> 5-Amino-6-(1-D-ribitylamino)uracil + Orthophosphate (R07280, EC 3.1.3.104). Catalysed by FMN hydrolase / 5-amino-6-(5-phospho-D-ribitylamino)uracil phosphatase: CKY39_15530.
5. New starting compound: D-Ribulose 5-phosphate => L-3,4-Dihydroxybutan-2-one 4-phosphate. D-Ribulose 5-phosphate <=> L-3,4-Dihydroxybutan-2-one 4-phosphate + Formate (R07281, EC 4.1.99.12). Catalysed by 3,4-dihydroxy 2-butanone 4-phosphate synthase / GTP cyclohydrolase II: ribB.
6. 5-Amino-6-(1-D-ribitylamino)uracil + L-3,4-Dihydroxybutan-2-one 4-phosphate => 6,7-Dimethyl-8-(D-ribityl)lumazine. 5-Amino-6-(1-D-ribitylamino)uracil + L-3,4-Dihydroxybutan-2-one 4-phosphate <=> 6,7-Dimethyl-8-(D-ribityl)lumazine + 2 H2O + Orthophosphate (R04457, EC 2.5.1.78). Catalysed by 6,7-dimethyl-8-ribityllumazine synthase: CKY39_15145, CKY39_22420.
7. 6,7-Dimethyl-8-(D-ribityl)lumazine => Riboflavin. 2 6,7-Dimethyl-8-(D-ribityl)lumazine <=> Riboflavin + 5-Amino-6-(1-D-ribitylamino)uracil (R00066, EC 2.5.1.9). Catalysed by riboflavin synthase: CKY39_15155.
8. Riboflavin => FMN. ATP + Riboflavin <=> ADP + FMN (R00549, EC 2.7.1.26). Catalysed by riboflavin kinase / FMN adenylyltransferase: CKY39_26550.
9. FMN => FAD. ATP + FMN <=> Diphosphate + FAD (R00161, EC 2.7.7.2). Catalysed by riboflavin kinase / FMN adenylyltransferase: CKY39_26550.

## Tetrahydrofolate biosynthesis, GTP => THF (module M00126, complete in this genome)
1. GTP => Formamidopyrimidine nucleoside triphosphate. GTP + H2O <=> Formamidopyrimidine nucleoside triphosphate (R00428, EC 3.5.4.16). Catalysed by GTP cyclohydrolase IA: CKY39_07200.
2. Formamidopyrimidine nucleoside triphosphate => 2,5-Diaminopyrimidine nucleoside triphosphate. Formamidopyrimidine nucleoside triphosphate + H2O <=> 2,5-Diaminopyrimidine nucleoside triphosphate + Formate (R05046, EC 3.5.4.16). Catalysed by GTP cyclohydrolase IA: CKY39_07200.
3. 2,5-Diaminopyrimidine nucleoside triphosphate <=> 2,5-Diamino-6-(5'-triphosphoryl-3',4'-trihydroxy-2'-oxopentyl)-amino-4-oxopyrimidine (R05048, EC 3.5.4.16). Catalysed by GTP cyclohydrolase IA: CKY39_07200.
4. 2,5-Diamino-6-(5'-triphosphoryl-3',4'-trihydroxy-2'-oxopentyl)-amino-4-oxopyrimidine => 7,8-Dihydroneopterin 3'-triphosphate. 7,8-Dihydroneopterin 3'-triphosphate + H2O <=> 2,5-Diamino-6-(5'-triphosphoryl-3',4'-trihydroxy-2'-oxopentyl)-amino-4-oxopyrimidine (R04639, EC 3.5.4.16). Catalysed by GTP cyclohydrolase IA: CKY39_07200.
5. 7,8-Dihydroneopterin 3'-triphosphate => Dihydroneopterin phosphate. 7,8-Dihydroneopterin 3'-triphosphate + H2O <=> Dihydroneopterin phosphate + Diphosphate (R04638, EC 3.6.1.67). Catalysed by dihydroneopterin triphosphate diphosphatase: CKY39_07190.
6. Dihydroneopterin phosphate => 7,8-Dihydroneopterin. Reaction R04621. No gene is listed for this step.
Alternative to steps 5-6: 7,8-Dihydroneopterin 3'-triphosphate => 7,8-Dihydroneopterin. 7,8-Dihydroneopterin 3'-triphosphate + 3 H2O <=> 7,8-Dihydroneopterin + 3 Orthophosphate (R04620, EC 3.1.3.1). Catalysed by alkaline phosphatase D: CKY39_08605, CKY39_08815.
7. 7,8-Dihydroneopterin => 6-(Hydroxymethyl)-7,8-dihydropterin. 7,8-Dihydroneopterin <=> Glycolaldehyde + 6-(Hydroxymethyl)-7,8-dihydropterin (R03504, EC 4.1.2.25). Catalysed by 7,8-dihydroneopterin aldolase/epimerase/oxygenase: CKY39_04895.
8. 6-(Hydroxymethyl)-7,8-dihydropterin => 6-Hydroxymethyl-7,8-dihydropterin diphosphate. ATP + 6-(Hydroxymethyl)-7,8-dihydropterin <=> AMP + 6-Hydroxymethyl-7,8-dihydropterin diphosphate (R03503, EC 2.7.6.3). Catalysed by 2-amino-4-hydroxy-6-hydroxymethyldihydropteridine diphosphokinase: folK (CKY39_25350).
9. From the product of step 7: 6-(Hydroxymethyl)-7,8-dihydropterin => Dihydropteroate. 6-(Hydroxymethyl)-7,8-dihydropterin + 4-Aminobenzoate <=> Dihydropteroate + H2O (R03066, EC 2.5.1.15). Catalysed by dihydropteroate synthase: folP (CKY39_16485).
10. From the product of step 8: 6-Hydroxymethyl-7,8-dihydropterin diphosphate => Dihydropteroate. 6-Hydroxymethyl-7,8-dihydropterin diphosphate + 4-Aminobenzoate <=> Diphosphate + Dihydropteroate (R03067, EC 2.5.1.15). Catalysed by dihydropteroate synthase: folP.
11. Dihydropteroate => Dihydrofolate. ATP + Dihydropteroate + L-Glutamate <=> ADP + Orthophosphate + Dihydrofolate (R02237, EC 6.3.2.12, 6.3.2.17). Catalysed by dihydrofolate synthase / folylpolyglutamate synthase: CKY39_24640.
12. Dihydrofolate <=> Tetrahydrofolate. Tetrahydrofolate + NAD+ <=> Dihydrofolate + NADH + H+ (R00936, EC 1.5.1.3). Catalysed by dihydrofolate reductase: CKY39_11420. Alternatively: Tetrahydrofolate + NADP+ <=> Dihydrofolate + NADPH + H+ (R00939, EC 1.5.1.3). Catalysed by dihydrofolate reductase: CKY39_11420.

## NAD biosynthesis, aspartate => quinolinate => NAD (module M00115, complete in this genome)
1. L-Aspartate => Iminoaspartate. L-Aspartate + Oxygen <=> Iminoaspartate + Hydrogen peroxide (R00481, EC 1.4.3.16). Catalysed by L-aspartate oxidase: CKY39_07330. Alternatively: L-Aspartate + NAD+ <=> Iminoaspartate + NADH + H+ (R07410, EC 1.4.1.21). Catalysed by aspartate dehydrogenase: CKY39_14770, CKY39_21980. Alternatively: L-Aspartate + NADP+ <=> Iminoaspartate + NADPH + H+ (R07407, EC 1.4.1.21). Catalysed by aspartate dehydrogenase: CKY39_14770, CKY39_21980.
2. Iminoaspartate => Quinolinate. Quinolinate + 2 H2O + Orthophosphate <=> Iminoaspartate + Glycerone phosphate (R04292, EC 2.5.1.72). Catalysed by quinolinate synthase: CKY39_07305.
3. Quinolinate => Nicotinate D-ribonucleotide. Nicotinate D-ribonucleotide + Diphosphate + CO2 <=> Quinolinate + 5-Phospho-alpha-D-ribose 1-diphosphate (R03348, EC 2.4.2.19). Catalysed by nicotinate-nucleotide pyrophosphorylase (carboxylating): nadC (CKY39_07300).
4. Nicotinate D-ribonucleotide => Deamino-NAD+. ATP + Nicotinate D-ribonucleotide <=> Diphosphate + Deamino-NAD+ (R03005, EC 2.7.7.18). Catalysed by nicotinate-nucleotide adenylyltransferase: nadD (CKY39_18385).
5. Deamino-NAD+ => NAD+. ATP + Deamino-NAD+ + Ammonia <=> AMP + Diphosphate + NAD+ (R00189, EC 6.3.1.5). Catalysed by NAD+ synthase: CKY39_03485. Alternatively: ATP + Deamino-NAD+ + L-Glutamine + H2O <=> AMP + Diphosphate + NAD+ + L-Glutamate (R00257, EC 6.3.5.1). Catalysed by NAD+ synthase (glutamine-hydrolysing): CKY39_19145.

## Pyrimidine ribonucleotide biosynthesis, UMP => UDP/UTP,CDP/CTP (module M00052, complete in this genome)
1. UMP <=> UDP. ATP + UMP <=> ADP + UDP (R00158, EC 2.7.4.22). Catalysed by uridylate kinase: CKY39_16370.
2. UDP <=> UTP. ATP + UDP <=> ADP + UTP (R00156, EC 2.7.4.6). Catalysed by nucleoside-diphosphate kinase: CKY39_20080.
3. UTP => CTP. ATP + UTP + Ammonia <=> ADP + Orthophosphate + CTP (R00571, EC 6.3.4.2). Catalysed by CTP synthase: pyrG (CKY39_13030). Alternatively: ATP + UTP + L-Glutamine + H2O <=> ADP + Orthophosphate + CTP + L-Glutamate (R00573, EC 6.3.4.2). Catalysed by CTP synthase: pyrG.
4. CTP <=> CDP. ATP + CDP <=> ADP + CTP (R00570, EC 2.7.4.6). Catalysed by nucleoside-diphosphate kinase: CKY39_20080.

## Pantothenate biosynthesis, valine/L-aspartate => pantothenate (module M00119, complete in this genome)
1. L-Valine <=> 3-Methyl-2-oxobutanoic acid. L-Valine + 2-Oxoglutarate <=> 3-Methyl-2-oxobutanoic acid + L-Glutamate (R01214, EC 2.6.1.42). Catalysed by branched-chain amino acid aminotransferase: CKY39_01545.
2. 3-Methyl-2-oxobutanoic acid => 2-Dehydropantoate. 5,10-Methylenetetrahydrofolate + 3-Methyl-2-oxobutanoic acid + H2O <=> Tetrahydrofolate + 2-Dehydropantoate (R01226, EC 2.1.2.11). Catalysed by 3-methyl-2-oxobutanoate hydroxymethyltransferase: panB (CKY39_07325).
3. 2-Dehydropantoate => (R)-Pantoate. (R)-Pantoate + NADP+ <=> 2-Dehydropantoate + NADPH + H+ (R02472, EC 1.1.1.169). Catalysed by 2-dehydropantoate 2-reductase: CKY39_01420, CKY39_18530, CKY39_30580.
4. New starting compound: L-Aspartate => beta-Alanine. L-Aspartate <=> beta-Alanine + CO2 (R00489, EC 4.1.1.11). Catalysed by aspartate 1-decarboxylase: CKY39_02265.
5. (R)-Pantoate + beta-Alanine => Pantothenate. ATP + (R)-Pantoate + beta-Alanine <=> AMP + Diphosphate + Pantothenate (R02473, EC 6.3.2.1). Catalysed by pantoate--beta-alanine ligase: CKY39_07320.

## Molybdenum cofactor biosynthesis, GTP => molybdenum cofactor (module M00880, complete in this genome)
1. GTP => (8S)-3',8-Cyclo-7,8-dihydroguanosine 5'-triphosphate. GTP + S-Adenosyl-L-methionine + Reduced acceptor <=> (8S)-3',8-Cyclo-7,8-dihydroguanosine 5'-triphosphate + 5'-Deoxyadenosine + L-Methionine + Acceptor (R09394, EC 4.1.99.22). Catalysed by GTP 3',8-cyclase: moaA (CKY39_19275).
2. (8S)-3',8-Cyclo-7,8-dihydroguanosine 5'-triphosphate => Precursor Z. (8S)-3',8-Cyclo-7,8-dihydroguanosine 5'-triphosphate + H2O <=> Precursor Z + Diphosphate (R11372, EC 4.6.1.17). Catalysed by cyclic pyranopterin monophosphate synthase: moaC (CKY39_32385).
3. Precursor Z => Molybdopterin. Precursor Z + 2 Thiocarboxy-[sulfur-carrier protein] <=> Molybdopterin + 2 Sulfur-carrier protein (R09395, EC 2.8.1.12). Catalysed by molybdopterin synthase catalytic subunit: CKY39_12740.
4. Molybdopterin => Adenylated molybdopterin. ATP + Molybdopterin <=> Diphosphate + Adenylated molybdopterin (R09726, EC 2.7.7.75). Catalysed by molybdopterin adenylyltransferase: CKY39_23055.
5. Adenylated molybdopterin => Molybdoenzyme molybdenum cofactor. Adenylated molybdopterin + Molybdate <=> Molybdoenzyme molybdenum cofactor + AMP + H2O (R09735, EC 2.10.1.1). Catalysed by molybdopterin molybdotransferase: CKY39_11100, CKY39_11105, CKY39_12720, CKY39_19285.

## Lipoic acid biosynthesis, plants and bacteria, octanoyl-ACP => dihydrolipoyl-E2/H (module M00881, complete in this genome)
1. Octanoyl-[acp] => [Lipoyl-carrier protein E2]-N6-octanoyl-L-lysine. Octanoyl-[acp] + Lipoyl-carrier protein E2 <=> [Lipoyl-carrier protein E2]-N6-octanoyl-L-lysine + Acyl-carrier protein (R12427, EC 2.3.1.181). Catalysed by lipoyl(octanoyl) transferase: CKY39_30015.
2. [Lipoyl-carrier protein E2]-N6-octanoyl-L-lysine => Enzyme N6-(dihydrolipoyl)lysine. [Lipoyl-carrier protein E2]-N6-octanoyl-L-lysine + [Fe-S] cluster scaffold protein carrying a [4Fe-4S]2+ cluster + 2 S-Adenosyl-L-methionine + 2 Reduced [2Fe-2S] ferredoxin + 8 H+ <=> Enzyme N6-(dihydrolipoyl)lysine + [Fe-S] cluster scaffold protein + 2 Hydrogen sulfide + 4 Fe2+ + 2 L-Methionine + 2 5'-Deoxyadenosine + 2 Oxidized [2Fe-2S] ferredoxin (R12423, EC 2.8.1.8). Catalysed by lipoyl synthase: lipA (CKY39_10215), lipA (CKY39_30020).
3. From the substrate of step 1: Octanoyl-[acp] => [Glycine cleavage system H]-N6-octanoyl-L-lysine. Octanoyl-[acp] + Glycine cleavage system H <=> [Glycine cleavage system H]-N6-octanoyl-L-lysine + Acyl-carrier protein (R12428, EC 2.3.1.181). Catalysed by lipoyl(octanoyl) transferase: CKY39_30015.
4. [Glycine cleavage system H]-N6-octanoyl-L-lysine => Dihydrolipoylprotein. [Glycine cleavage system H]-N6-octanoyl-L-lysine + [Fe-S] cluster scaffold protein carrying a [4Fe-4S]2+ cluster + 2 S-Adenosyl-L-methionine + 2 Reduced [2Fe-2S] ferredoxin + 8 H+ <=> Dihydrolipoylprotein + [Fe-S] cluster scaffold protein + 2 Hydrogen sulfide + 4 Fe2+ + 2 L-Methionine + 2 5'-Deoxyadenosine + 2 Oxidized [2Fe-2S] ferredoxin (R12424, EC 2.8.1.8). Catalysed by lipoyl synthase: lipA.

## Glutathione biosynthesis, glutamate => glutathione (module M00118, complete in this genome)
1. L-Glutamate => gamma-L-Glutamyl-L-cysteine. ATP + L-Glutamate + L-Cysteine <=> ADP + Orthophosphate + gamma-L-Glutamyl-L-cysteine (R00894, EC 6.3.2.2). Catalysed by glutamate---cysteine ligase: gshA (CKY39_02430), CKY39_23645.
2. gamma-L-Glutamyl-L-cysteine => Glutathione. ATP + gamma-L-Glutamyl-L-cysteine + Glycine <=> ADP + Orthophosphate + Glutathione (R00497, EC 6.3.2.3). Catalysed by glutathione synthase: CKY39_02445.

## Heme biosynthesis, plants and bacteria, glutamate => heme (module M00121, partly present)
1. L-Glutamate => L-Glutamyl-tRNA(Glu). tRNA(Glu) + L-Glutamate + ATP <=> L-Glutamyl-tRNA(Glu) + Diphosphate + AMP (R05578, EC 6.1.1.17). Catalysed by glutamyl-tRNA synthetase: CKY39_24615.
2. L-Glutamyl-tRNA(Glu) => (S)-4-Amino-5-oxopentanoate. L-Glutamyl-tRNA(Glu) + NADPH + H+ <=> (S)-4-Amino-5-oxopentanoate + tRNA(Glu) + NADP+ (R04109, EC 1.2.1.70). Catalysed by glutamyl-tRNA reductase: CKY39_07055.
3. (S)-4-Amino-5-oxopentanoate => 5-Aminolevulinate. 5-Aminolevulinate <=> (S)-4-Amino-5-oxopentanoate (R02272, EC 5.4.3.8). Catalysed by glutamate-1-semialdehyde 2,1-aminomutase: CKY39_02535, CKY39_18850, hemL (CKY39_28305).
4. 5-Aminolevulinate => Porphobilinogen. 2 5-Aminolevulinate <=> Porphobilinogen + 2 H2O (R00036, EC 4.2.1.24). Catalysed by porphobilinogen synthase: CKY39_30375.
5. Porphobilinogen => Hydroxymethylbilane. 4 Porphobilinogen + H2O <=> Hydroxymethylbilane + 4 Ammonia (R00084, EC 2.5.1.61). Catalysed by hydroxymethylbilane synthase: CKY39_25915.
6. Hydroxymethylbilane => Uroporphyrinogen III. Hydroxymethylbilane <=> Uroporphyrinogen III + H2O (R03165, EC 4.2.1.75). Catalysed by uroporphyrinogen-III synthase: CKY39_25910.
7. Uroporphyrinogen III => Coproporphyrinogen III. Uroporphyrinogen III <=> Coproporphyrinogen III + 4 CO2 (R03197, EC 4.1.1.37). Catalysed by uroporphyrinogen decarboxylase: CKY39_03530.
